Pathway: DNA replication - Streptococcus anginosus C238
KEGG pathway sanc03030
Organism: Streptococcus anginosus C238 (Prokaryotes > Bacteria > Bacilli > Streptococcus)
Derived from the reference map by orthology, which does not show that the pathway is active here.
Class: Genetic Information Processing > Replication and repair

## Genes
* dnaE (SANR_0829): DNA polymerase III, alpha subunit [K02337; EC 2.7.7.7]
* polC (SANR_1771): DNA polymerase III subunit alpha, Gram-positive type [K03763; EC 2.7.7.7]
* dnaX (SANR_1151): DNA polymerase III subunits gamma and tau [K02343; EC 2.7.7.7]
* holB (SANR_0500): DNA polymerase III subunit delta' [K02341; EC 2.7.7.7]
* holA (SANR_0549): DNA polymerase III subunit delta [K02340; EC 2.7.7.7]
* dnaN (SANR_0002): DNA polymerase III subunit beta [K02338; EC 2.7.7.7]
* dnaB (SANR_2091): replicative DNA helicase [K02314; EC 5.6.2.3]
* dnaG (SANR_0976): DNA primase [K02316; EC 2.7.7.101]
* ssb (SANR_0258): single-stranded DNA-binding protein [K03111]
* SANR_1789: single strand binding protein [K03111]
* SANR_1121: hypothetical protein [K03111]
* SANR_1314: single-strand binding protein [K03111]
* rnhB (SANR_1037): ribonuclease HII [K03470; EC 3.1.26.4]
* rnhC (SANR_1878): ribonuclease HIII [K03471; EC 3.1.26.4]
* polA (SANR_1987): DNA polymerase I [K02335; EC 2.7.7.7]
* ligA (SANR_0959): NAD-dependent DNA ligase [K01972; EC 6.5.1.2]
